Lysine biosynthesis in Ligilactobacillus salivarius
Subsystem of Lactobacillus salivarius strain L28 (Tjmoutinho/Lactobacillus), a genome-scale metabolic model of Ligilactobacillus salivarius. It holds 7 reactions and 4 genes.
The model file names no subsystems; reactions are grouped by the subsystem or pathway that their identifiers have in BiGG, VMH, KEGG or MetaCyc, so a group may be only a fragment of its pathway.

- H2O + N-acetyl-LL-2,6-diaminopimelate <-> Acetate + LL-2,6-Diaminopimelate in the cytosol. N6-Acetyl-LL-2,6-diaminoheptanedioate amidohydrolase (EC 3.5.1.47), encoded by 1624__SBML_DOTRSBML_DOT__peg_._1689.
- LL-2,6-Diaminopimelate <-> meso-2,6-Diaminopimelate in the cytosol. LL-2,6-Diaminoheptanedioate 2-epimerase (EC 5.1.1.7), encoded by 1624__SBML_DOTRSBML_DOT__peg_._1512.
- H+ + meso-2,6-Diaminopimelate <-> CO2 + L-Lysine in the cytosol. meso-2,6-diaminoheptanedioate carboxy-lyase (L-lysine-forming) (EC 4.1.1.20), encoded by 1624__SBML_DOTRSBML_DOT__peg_._527.
- ATP + meso-2,6-Diaminopimelate + UDP-N-acetylmuramoyl-L-alanyl-D-glutamate -> ADP + Phosphate + H+ + UDP-N-acetylmuramoyl-L-alanyl-D-gamma-glutamyl-meso-2-6-diaminopimelate in the cytosol. UDP-N-acetylmuramoyl-L-alanyl-D-glutamate:(L)-meso-2,6-diaminoheptanedioate gamma-ligase (ADP-forming) (EC 6.3.2.13), no gene assigned.
- ATP + Ala-Ala + UDP-N-acetylmuramoyl-L-alanyl-D-gamma-glutamyl-meso-2-6-diaminopimelate -> ADP + Phosphate + H+ + UDP-N-acetylmuramoyl-L-alanyl-D-glutamyl-6-carboxy-L-lysyl-D-alanyl- D-alanine in the cytosol. UDP-N-acetylmuramoyl-L-alanyl-D-glutamyl-meso-2,6-diaminoheptanedioate:D-alanyl-D-alanine ligase(ADP-forming) (EC 6.3.2.10, 6.3.2.15), no gene assigned.
- L-2-Amino-6-oxopimelate -> H2O + H+ + tetrahydrodipicolinate in the cytosol. rxn03012 (EC 3.5.99.-), no gene assigned.
- H2O + Acetyl-CoA + tetrahydrodipicolinate <-> CoA + L-2-Acetamido-6-oxopimelate in the cytosol. Acetyl-CoA:L-2,3,4,5-tetrahydrodipicolinate N2-acetyltransferase (EC 2.3.1.89), encoded by 1624__SBML_DOTRSBML_DOT__peg_._1688.

Genes: 1624__SBML_DOTRSBML_DOT__peg_._1688, 1624__SBML_DOTRSBML_DOT__peg_._1512, 1624__SBML_DOTRSBML_DOT__peg_._1689, 1624__SBML_DOTRSBML_DOT__peg_._527